One subsystem of blankName (JBiaggi/GECKO), a genome-scale metabolic model of Yarrowia lipolytica CLIB122: 29 reactions and 11 genes.

- ATP + 5-formyltetrahydrofolic acid + 0.655062 prot_Q6CAN2 → ADP + 5,10-methenyl-THF + phosphate in the cytoplasm. 5-formethyltetrahydrofolate cyclo-ligase, encoded by YALI0D01309g.
- 5,10-methenyl-THF + H2O + 5.84846 prot_F2Z650 → H+_p+1 + 10-formyl-THF in the cytoplasm. methenyltetrahydrofolate cyclohydrolase, encoded by YALI0E01056g.
- H+_p+1 + 10-formyl-THF + 5.00624 prot_F2Z650 → 5,10-methenyl-THF + H2O in the cytoplasm. methenyltetrahydrofolate cyclohydrolase (reversible), encoded by YALI0E01056g.
- 5,10-methenyl-THF + H2O + 3.29289 prot_Q6BZU8 → H+_p+1 + 10-formyl-THF in the cytoplasm. methenyltetrahydrofolate cyclohydrolase, encoded by YALI0F30745g.
- H+_p+1 + 10-formyl-THF + 2.67028 prot_Q6BZU8 → 5,10-methenyl-THF + H2O in the cytoplasm. methenyltetrahydrofolate cyclohydrolase (reversible), encoded by YALI0F30745g.
- 5,10-methenyl-THF + NADPH + 5.84846 prot_F2Z650 → 5,10-methylenetetrahydrofolate + NADP(+) in the cytoplasm. methylenetetrahydrofolate dehydrogenase (NADP) (reversible), encoded by YALI0E01056g.
- NAD + 5,10-methylenetetrahydrofolate + 1.2139 prot_Q6CEX7 → H+_p+1 + NADH + 5,10-methenyl-THF in the cytoplasm. methylenetetrahydrofolate dehydrogenase (NAD), encoded by YALI0B12078g.
- 2 H+_p+1 + 5,10-methylenetetrahydrofolate + NADPH + 16.5949 prot_Q6CEM7 → 5-methyltetrahydrofolate + NADP(+) in the cytoplasm. 5,10-methylenetetrahydrofolate reductase (NADPH), encoded by YALI0B14465g.
- 5,10-methylenetetrahydrofolate + NADP(+) + 4.97785 prot_F2Z650 → 5,10-methenyl-THF + NADPH in the cytoplasm. methylenetetrahydrofolate dehydrogenase (NADP), encoded by YALI0E01056g.
- 5,10-methenyl-THF + NADPH + 3.29289 prot_Q6BZU8 → 5,10-methylenetetrahydrofolate + NADP(+) in the cytoplasm. methylenetetrahydrofolate dehydrogenase (NADP) (reversible), encoded by YALI0F30745g.
- 5,10-methylenetetrahydrofolate + NADP(+) + 2.54463 prot_Q6BZU8 → 5,10-methenyl-THF + NADPH in the cytoplasm. methylenetetrahydrofolate dehydrogenase (NADP), encoded by YALI0F30745g.
- 5,10-methenyl-THF + H2O + 5-phospho-ribosyl-glycineamide + 59.5642 prot_A0A1D8ND08 → 2 H+_p+1 + 5'-phosphoribosyl-N-formylglycineamide + THF in the cytoplasm. phosphoribosylglycinamide formyltransferase 1, encoded by YALI1D03865g.
- 2 H+_p+1 + 5,10-methylenetetrahydrofolate + NADPH + 5.27524 prot_Q6CG63 → 5-methyltetrahydrofolate + NADP(+) in the cytoplasm. 5,10-methylenetetrahydrofolate reductase (NADPH), encoded by YALI0B00572g.
- NADP(+) + dihydrofolic acid + 26.6162 prot_Q6CBD9 → H+_p+1 + NADPH + THF in the cytoplasm. dihydrofolate:NADP+ oxidoreductase, encoded by YALI0C19712g. Closed in the default model.
- ATP + formate + THF + 4.57758 prot_F2Z650 → ADP + phosphate + 10-formyl-THF in the cytoplasm. formate-tetrahydrofolate ligase, encoded by YALI0E01056g.
- ATP + formate + THF + 4.96496 prot_Q6BZU8 → ADP + phosphate + 10-formyl-THF in the cytoplasm. formate-tetrahydrofolate ligase, encoded by YALI0F30745g.
- H2O [mitochondrion] + 5,10-methenyl-THF [mitochondrion] + 30.0972 prot_Q6C340 [cytoplasm] → H+_p+1 [mitochondrion] + 5-formyltetrahydrofolic acid [mitochondrion]. tetrahydrofolate aminomethyltransferase, encoded by YALI0F02849g.
- H+_p+1 [mitochondrion] + 10-formyl-THF [mitochondrion] + 5.00624 prot_F2Z650 [cytoplasm] → H2O [mitochondrion] + 5,10-methenyl-THF [mitochondrion]. methenyltetrahydrifikate cyclohydrolase (reversible), encoded by YALI0E01056g.
- H2O [mitochondrion] + 5,10-methenyl-THF [mitochondrion] + 5.84846 prot_F2Z650 [cytoplasm] → H+_p+1 [mitochondrion] + 10-formyl-THF [mitochondrion]. methenyltetrahydrifikate cyclohydrolase, encoded by YALI0E01056g.
- H+_p+1 [mitochondrion] + 10-formyl-THF [mitochondrion] + 2.67028 prot_Q6BZU8 [cytoplasm] → H2O [mitochondrion] + 5,10-methenyl-THF [mitochondrion]. methenyltetrahydrifikate cyclohydrolase (reversible), encoded by YALI0F30745g.
- H2O [mitochondrion] + 5,10-methenyl-THF [mitochondrion] + 3.29289 prot_Q6BZU8 [cytoplasm] → H+_p+1 [mitochondrion] + 10-formyl-THF [mitochondrion]. methenyltetrahydrifikate cyclohydrolase, encoded by YALI0F30745g.
- 10-formyl-THF [mitochondrion] + Met-tRNA(Met)_C20H30N6O11PSR(C5H8O6PR)n [mitochondrion] + 3.46144 prot_Q6C2L5 [cytoplasm] → THF [mitochondrion] + H+_p+1 [mitochondrion] + fMet-tRNA(fMet) [mitochondrion]. methionyl-tRNA formyltransferase, encoded by YALI0F06820g.
- THF [mitochondrion] + ATP [mitochondrion] + formate [mitochondrion] + 4.57758 prot_F2Z650 [cytoplasm] → ADP [mitochondrion] + 10-formyl-THF [mitochondrion] + phosphate [mitochondrion]. formate-tetrahydrofolate ligase, encoded by YALI0E01056g.
- THF [mitochondrion] + ATP [mitochondrion] + formate [mitochondrion] + 4.96496 prot_Q6BZU8 [cytoplasm] → ADP [mitochondrion] + 10-formyl-THF [mitochondrion] + phosphate [mitochondrion]. formate-tetrahydrofolate ligase, encoded by YALI0F30745g.
- NADPH [mitochondrion] + 5,10-methenyl-THF [mitochondrion] + 5.84846 prot_F2Z650 [cytoplasm] → 5,10-methylenetetrahydrofolate [mitochondrion] + NADP(+) [mitochondrion]. methylenetetrahydrofolate dehydrogenase (NADP) (reversible), encoded by YALI0E01056g.
- 5,10-methylenetetrahydrofolate [mitochondrion] + NADP(+) [mitochondrion] + 4.97785 prot_F2Z650 [cytoplasm] → NADPH [mitochondrion] + 5,10-methenyl-THF [mitochondrion]. methylenetetrahydrofolate dehydrogenase (NADP), encoded by YALI0E01056g.
- NADPH [mitochondrion] + 5,10-methenyl-THF [mitochondrion] + 3.29289 prot_Q6BZU8 [cytoplasm] → 5,10-methylenetetrahydrofolate [mitochondrion] + NADP(+) [mitochondrion]. methylenetetrahydrofolate dehydrogenase (NADP) (reversible), encoded by YALI0F30745g.
- 5,10-methylenetetrahydrofolate [mitochondrion] + NADP(+) [mitochondrion] + 2.54463 prot_Q6BZU8 [cytoplasm] → NADPH [mitochondrion] + 5,10-methenyl-THF [mitochondrion]. methylenetetrahydrofolate dehydrogenase (NADP), encoded by YALI0F30745g.
- NADP(+) [mitochondrion] + dihydrofolic acid [mitochondrion] + 2.04856 prot_Q6CC38 [cytoplasm] → THF [mitochondrion] + NADPH [mitochondrion] + H+_p+1 [mitochondrion]. dihydrofolate:NADP+ oxidoreductase, encoded by YALI0C12771g. Closed in the default model.

Subsystem: One carbon pool by folate